MetaCyc:L-proline biosynthesis III (from L-ornithine) in an organism or community that the file does not name
Subsystem of Model Exported from COBRA Toolbox (emilpaulitz/PCM), a genome-scale metabolic model of an organism or community that the file does not name. It holds 4 reactions.

reaction | equation | compartment | EC | gene rule | PMID
L-ornithine:2-oxo-acid aminotransferase | alpha-Ketoglutarate, 2-Oxoglutarate + L-Ornithine + H+, proton + 0.446751 prot_standard → Glutamate + L-glutamic | chloroplast | 2.6.1.13 | - | -
L-ornithine:2-oxo-acid aminotransferase (reversible) | Glutamate + L-glutamic + 0.446751 prot_standard → alpha-Ketoglutarate, 2-Oxoglutarate + L-Ornithine + H+, proton | chloroplast | 2.6.1.13 | - | -
(spontaneous) (reversible) | H2O, water + H+, proton + (S)-1-pyrroline-5-carboxylate → L-glutamic | chloroplast | - | - | -
(spontaneous) | L-glutamic → H2O, water + H+, proton + (S)-1-pyrroline-5-carboxylate | chloroplast | - | - | -